Path2Models BMID000000142420: Nitrogen metabolism
Organism: Synechococcus sp. PCC 7502
11 reactions and 8 genes.
The model assigns no subsystems; reactions are grouped by the KEGG pathway of their KEGG reaction, so a group may be only a fragment of its pathway. Arrows are two-way because the pipeline did not curate directions.

1. L-Glutamate:ammonia ligase (ADP-forming) (MNXR32767_i), EC 6.3.1.2
   H(+) + L-glutamine zwitterion + ADP + phosphate <-> NH4(+) + ATP + L-glutamate  (intracellular)
   Genes: Syn7502_01954 or Syn7502_02094 or Syn7502_02187 or Syn7502_02925

2. L-glutamate:NAD+ oxidoreductase (transaminating) (MNXR31608_i), EC 1.4.1.14
   H(+) + NADH(2-) + 2-oxoglutarate + L-glutamine zwitterion <-> NAD(+) + 2 L-glutamate  (intracellular)
   Genes: Syn7502_01352

3. L-Glutamate:NADP+ oxidoreductase (transaminating) (MNXR31609_i), EC 1.4.1.13
   H(+) + 2-oxoglutarate + L-glutamine zwitterion + NADPH <-> NADP(+) + 2 L-glutamate  (intracellular)
   Genes: Syn7502_01352

4. L-glutamate:NAD+ oxidoreductase (deaminating) (MNXR32818_i), EC 1.4.1.2, 1.4.1.3, 1.4.1.4
   H2O + NAD(+) + L-glutamate <-> H(+) + NADH(2-) + NH4(+) + 2-oxoglutarate  (intracellular)
   Genes: Syn7502_01352

5. L-Glutamate:NADP+ oxidoreductase (deaminating) (MNXR33333_i), EC 1.4.1.13, 1.4.1.2, 1.4.1.3, 1.4.1.4
   H2O + NADP(+) + L-glutamate <-> H(+) + NH4(+) + 2-oxoglutarate + NADPH  (intracellular)
   Genes: Syn7502_01352

6. nitrite:NAD+ oxidoreductase (MNXR10236_i), EC 1.17.3.2, 1.7.1.1, 1.7.1.2
   H(+) + NADH(2-) + nitrate <-> nitrite + H2O + NAD(+)  (intracellular)
   Genes: Syn7502_00091

7. nitrite:ferredoxin oxidoreductase (MNXR7602_i), EC 1.7.7.2
   nitrite + 2 oxidized ferredoxin + H2O <-> 2 reduced ferredoxin + nitrate  (intracellular)
   Genes: Syn7502_00091

8. nitrite:NADP+ oxidoreductase (MNXR6576_i), EC 1.7.1.1, 1.7.1.2, 1.7.1.3
   H(+) + nitrate + NADPH <-> nitrite + H2O + NADP(+)  (intracellular)
   Genes: Syn7502_00091

9. nitrite:acceptor oxidoreductase (MNXR56726_i), EC 1.7.99.4
   nitrite + H2O + an oxidized electron acceptor <-> nitrate + AH2  (intracellular)
   Genes: Syn7502_00091

10. carbonate hydro-lyase (carbon-dioxide-forming) (MNXR2856_i), EC 1.6.5.4, 4.2.1.1
   H(+) + bicarbonate <-> CO(2) + H2O  (intracellular)
   Genes: Syn7502_02430

11. Cyanate C-N-lyase (MNXR8787_i), EC 4.2.1.104
   H(+) + CO(2) + carbamate <-> H(+) + isocyanic acid + bicarbonate  (intracellular)
   Genes: Syn7502_01753